# De Novo Triacylglycerol Biosynthesis TG(21:0/21:0/16:0) (SMP0108391, PW109433)

Organism: Bos taurus
Category: Metabolite Pathway / Metabolic
Propagated by homology from SMP0026411

## Summary
A triglyceride (TG, triacylglycerol, TAG, or triacylglyceride) is an ester derived from glycerol and three fatty acids. Triglycerides are the main constituents of body fat in humans and other animals, as well as vegetable fat. They are also present in the blood to enable the bidirectional transference of adipose fat and blood glucose from the liver, and are a major component of human skin oils (Wikipedia). De novo biosynthesis of triglycerides is also known as the phosphatidic acid pathway, and it is mainly associated with the liver and adipose tissue. All membrane-localized enzymes are coloured dark green in the image. First, dihydroxyacetone phosphate (or glycerone phosphate) from glycolysis is used by the cytosolic enzyme glycerol-3-phosphate dehydrogenase [NAD(+)] to synthesize sn-glycerol 3-phosphate. Second, the mitochondrial outer membrane enzyme glycerol-3-phosphate acyltransferase esterifies an acyl-group to the sn-1 position of sn-glycerol 3-phosphate to form 1-acyl-sn-glycerol 3-phosphate (lysophosphatidic acid or LPA). The next three steps are localized to the endoplasmic reticulum membrane. The enzyme 1-acyl-sn-glycerol-3-phosphate acyltransferase converts LPA into phosphatidic acid (1,2-diacyl-sn-glycerol 3-phosphate) by esterifying an acyl-group to the sn-2 position of the glycerol backbone. Next, magnesium-dependent phosphatidate phosphatase catalyzes the conversion of phosphatidic acid into diacylglycerol. Last, the enzyme diacylglycerol O-acyltransferase synthesizes triacylglycerol from diacylglycerol and a fatty acyl-CoA.

## Steps
1. NADH + Dihydroxyacetone phosphate + Hydrogen Ion => NAD + Glycerol 3-phosphate; enzyme: Glycerol-3-phosphate dehydrogenase [NAD(+)], cytoplasmic (GPD1)
2. Heneicosanoyl-CoA + Glycerol 3-phosphate => Coenzyme A + LPA(21:0/0:0); enzyme: Dihydroxyacetone phosphate acyltransferase (GNPAT)
3. Transport: LPA(21:0/0:0) [Mitochondrial Outer Membrane] => LPA(21:0/0:0) [Endoplasmic Reticulum Membrane]
4. Heneicosanoyl-CoA + LPA(21:0/0:0) => Coenzyme A + PA(21:0/21:0); enzyme: 1-acyl-sn-glycerol-3-phosphate acyltransferase alpha (AGPAT1)
5. Water + PA(21:0/21:0) => Phosphate + DG(21:0/21:0/0:0); enzyme: Lipin 1 (LPIN1)
6. Palmityl-CoA + DG(21:0/21:0/0:0) => Coenzyme A + TG(21:0/21:0/16:0); enzyme: Diacylglycerol O-acyltransferase 1 (DGAT1)

## Linked pathways
Glycolysis via Dihydroxyacetone phosphate

## Proteins
Glycerol-3-phosphate dehydrogenase [NAD(+)], cytoplasmic (GPD1, Q5EA88); Dihydroxyacetone phosphate acyltransferase (GNPAT, A4IF87); Lipin 1 (LPIN1, E1BPE8); Diacylglycerol O-acyltransferase 1 (DGAT1, Q8MK44); 1-acyl-sn-glycerol-3-phosphate acyltransferase alpha (AGPAT1, Q95JH2)

## Metabolites
Coenzyme A; DG(21:0/21:0/0:0); Dihydroxyacetone phosphate; Glycerol 3-phosphate; Heneicosanoyl-CoA; Hydrogen Ion; LPA(21:0/0:0); NAD; NADH; PA(21:0/21:0); Palmityl-CoA; Phosphate; TG(21:0/21:0/16:0); Water

## References
PMID 8944226, PMID 16305752, PMID 11860120, PMID 19393038, PMID 11827942, PMID 12077321